# Metabolic pathways - Lentibacter algarum (part 6 of 7)
KEGG pathway lalg01100
Organism: Lentibacter algarum (Prokaryotes > Bacteria > Alphaproteobacteria > Lentibacter)
The steps and any description are KEGG's general ones. This genome's genes are matched to them by orthology.

Further reactions
GTP <=> Guanosine 3'-diphosphate 5'-triphosphate. ATP + GTP <=> AMP + Guanosine 3'-diphosphate 5'-triphosphate (R00429, EC 2.7.6.5). Catalysed by GTP diphosphokinase / guanosine-3',5'-bis(diphosphate) 3'-diphosphatase: spoT (LentiSH36_02244).
Guanosine 3'-diphosphate 5'-triphosphate <=> Guanosine 3',5'-bis(diphosphate). Guanosine 3'-diphosphate 5'-triphosphate + H2O <=> Guanosine 3',5'-bis(diphosphate) + Orthophosphate (R03409, EC 3.6.1.11, 3.6.1.40). Catalysed by exopolyphosphatase / guanosine-5'-triphosphate,3'-diphosphate pyrophosphatase: LentiSH36_01313, LentiSH36_01711.
Guanosine 3',5'-bis(diphosphate) <=> GDP. Guanosine 3',5'-bis(diphosphate) + H2O <=> GDP + Diphosphate (R00336, EC 3.1.7.2). Catalysed by GTP diphosphokinase / guanosine-3',5'-bis(diphosphate) 3'-diphosphatase: spoT.
GDP <=> GTP. GTP + Pyruvate <=> GDP + Phosphoenolpyruvate (R00430, EC 2.7.1.40). Catalysed by pyruvate kinase: pykA.
Guanine <=> GMP. GMP + Diphosphate <=> Guanine + 5-Phospho-alpha-D-ribose 1-diphosphate (R01229, EC 2.4.2.22, 2.4.2.8). Catalysed by hypoxanthine phosphoribosyltransferase: hpt (LentiSH36_01191); xanthine phosphoribosyltransferase: gpt (LentiSH36_01323).
Xanthine <=> Xanthosine 5'-phosphate. Xanthosine 5'-phosphate + Diphosphate <=> Xanthine + 5-Phospho-alpha-D-ribose 1-diphosphate (R02142, EC 2.4.2.22, 2.4.2.8). Catalysed by hypoxanthine phosphoribosyltransferase: hpt; xanthine phosphoribosyltransferase: gpt.
Xanthosine 5'-phosphate <=> Xanthosine. Xanthosine 5'-phosphate + H2O <=> Xanthosine + Orthophosphate (R02719, EC 3.1.3.5). Catalysed by 5'/3'-nucleotidase: surE.
Xanthosine <=> Xanthine. Xanthosine + Orthophosphate <=> Xanthine + alpha-D-Ribose 1-phosphate (R02297, EC 2.4.2.1). Catalysed by purine-nucleoside phosphorylase: deoD.
dGTP <=> dGMP. dGTP + H2O <=> dGMP + Diphosphate (R01855, EC 3.6.1.-). Catalysed by XTP/dITP diphosphohydrolase: rdgB (LentiSH36_02792).
dGTP <=> Deoxyguanosine. dGTP + H2O <=> Deoxyguanosine + Triphosphate (R01856, EC 3.1.5.1). Catalysed by dGTPase: LentiSH36_01354.
Deoxyguanosine <=> dGMP. dGMP + H2O <=> Deoxyguanosine + Orthophosphate (R01968, EC 3.1.3.5, 3.1.3.89). Catalysed by 5'/3'-nucleotidase: surE; 5'-nucleotidase: LentiSH36_02743.
Deoxyguanosine <=> Guanine. Deoxyguanosine + Orthophosphate <=> Guanine + 2-Deoxy-D-ribose 1-phosphate (R01969, EC 2.4.2.1). Catalysed by purine-nucleoside phosphorylase: deoD.
Tetrahydrofolate <=> 10-Formyltetrahydrofolate. 10-Formyltetrahydrofolate + H2O <=> Formate + Tetrahydrofolate (R00944, EC 3.5.1.10). Catalysed by formyltetrahydrofolate deformylase: purN_2 (LentiSH36_01168).
Folinic acid <=> 5,10-Methenyltetrahydrofolate. ATP + Folinic acid + H+ <=> ADP + Orthophosphate + 5,10-Methenyltetrahydrofolate (R02301, EC 6.3.3.2). Catalysed by 5-formyltetrahydrofolate cyclo-ligase: LentiSH36_01747.
Tetrahydrofolate <=> 10-Formyltetrahydrofolate. L-Methionyl-tRNA + 10-Formyltetrahydrofolate <=> Tetrahydrofolate + N-Formylmethionyl-tRNA (R03940, EC 2.1.2.9). Catalysed by methionyl-tRNA formyltransferase: fmt (LentiSH36_02233).
Tetrahydrofolate <=> 5,10-Methenyltetrahydrofolate. 5'-Phosphoribosylglycinamide + 5,10-Methenyltetrahydrofolate + H2O <=> 5'-Phosphoribosyl-N-formylglycinamide + Tetrahydrofolate (R04326, EC 2.1.2.2). Catalysed by phosphoribosylglycinamide formyltransferase 1: purN_1.
L-Methionine <=> Methanethiol. O-Acetyl-L-homoserine + Methanethiol <=> L-Methionine + Acetate (R00651, EC 2.5.1.49). Catalysed by O-acetylhomoserine (thiol)-lyase: LentiSH36_00813.
Thiosulfate <=> Sulfite. Thiosulfate + Cyanide ion <=> Sulfite + Thiocyanate (R01931, EC 2.8.1.1). Catalysed by thiosulfate/3-mercaptopyruvate sulfurtransferase: LentiSH36_02728.
AMP <=> Adenine. AMP + H2O <=> Adenine + D-Ribose 5-phosphate (R00182, EC 3.2.2.4). Catalysed by AMP nucleosidase: amn (LentiSH36_02628).
Adenosine <=> Adenine. Adenosine + Orthophosphate <=> Adenine + alpha-D-Ribose 1-phosphate (R01561, EC 2.4.2.1). Catalysed by purine-nucleoside phosphorylase: deoD; purine-nucleoside/S-methyl-5'-thioadenosine phosphorylase / adenosine deaminase: LentiSH36_02259.
AMP <=> Adenine. AMP + Diphosphate <=> Adenine + 5-Phospho-alpha-D-ribose 1-diphosphate (R00190, EC 2.4.2.7). Catalysed by adenine phosphoribosyltransferase: apt_1 (LentiSH36_00304), apt_2 (LentiSH36_02101).
ATP <=> AMP. ATP + H2O <=> AMP + Diphosphate (R00087, EC 3.6.1.9). Catalysed by nucleoside triphosphate diphosphatase: mazG.
dATP <=> dADP. dATP + Pyruvate <=> dADP + Phosphoenolpyruvate (R01138, EC 2.7.1.40). Catalysed by pyruvate kinase: pykA.
dADP <=> dAMP. ATP + dAMP <=> ADP + dADP (R01547, EC 2.7.4.3). Catalysed by adenylate kinase: adk1.
dAMP <=> Deoxyadenosine. dAMP + H2O <=> Deoxyadenosine + Orthophosphate (R02088, EC 3.1.3.5, 3.1.3.89). Catalysed by 5'/3'-nucleotidase: surE; 5'-nucleotidase: LentiSH36_02743.
Deoxyadenosine <=> Adenine. Deoxyadenosine + Orthophosphate <=> Adenine + 2-Deoxy-D-ribose 1-phosphate (R02557, EC 2.4.2.1). Catalysed by purine-nucleoside phosphorylase: deoD.
Sulfite <=> Sulfate. Sulfite + Quinone + H2O <=> Sulfate + Hydroquinone (R11487, EC 1.8.5.6). Catalysed by sulfite dehydrogenase (quinone) subunit SoeA: LentiSH36_00786; sulfite dehydrogenase (quinone) subunit SoeB: LentiSH36_00784; sulfite dehydrogenase (quinone) subunit SoeC: LentiSH36_00783.
Methanethiol <=> Dimethyl sulfide. S-Adenosyl-L-methionine + Methanethiol <=> S-Adenosyl-L-homocysteine + Dimethyl sulfide (R11546, EC 2.1.1.334). Catalysed by methanethiol S-methyltransferase: LentiSH36_00721.
L-Methionine <=> L-Methionine S-oxide. L-Methionine + Thioredoxin disulfide + H2O <=> L-Methionine S-oxide + Thioredoxin (R02025, EC 1.8.4.14). Catalysed by L-methionine (R)-S-oxide reductase: LentiSH36_02928.
Cob(I)yrinate a,c diamide <=> Adenosyl cobyrinate a,c diamide. Cob(I)yrinate a,c diamide + ATP <=> Adenosyl cobyrinate a,c diamide + Triphosphate (R05220, EC 2.5.1.17). Catalysed by cob(I)alamin adenosyltransferase: LentiSH36_01951; cob(I)alamin adenosyltransferase: cobO.
1-(5'-Phosphoribosyl)-5-amino-4-imidazolecarboxamide <=> 5-Amino-4-imidazolecarboxyamide. 1-(5'-Phosphoribosyl)-5-amino-4-imidazolecarboxamide + Diphosphate <=> 5-Amino-4-imidazolecarboxyamide + 5-Phospho-alpha-D-ribose 1-diphosphate (R04378, EC 2.4.2.7). Catalysed by adenine phosphoribosyltransferase: apt_1, apt_2.
Hypoxanthine <=> Adenine. Adenine + H2O <=> Hypoxanthine + Ammonia (R01244, EC 3.5.4.2). Catalysed by adenine deaminase: ade (LentiSH36_00047).
Hypoxanthine <=> Deoxyinosine. Deoxyinosine + Orthophosphate <=> Hypoxanthine + 2-Deoxy-D-ribose 1-phosphate (R02748, EC 2.4.2.1). Catalysed by purine-nucleoside phosphorylase: deoD.
IMP <=> Hypoxanthine. IMP + Diphosphate <=> Hypoxanthine + 5-Phospho-alpha-D-ribose 1-diphosphate (R01132, EC 2.4.2.8). Catalysed by hypoxanthine phosphoribosyltransferase: hpt.
Dimethylallyl diphosphate <=> tRNA containing 6-isopentenyladenosine. Dimethylallyl diphosphate + tRNA adenine <=> Diphosphate + tRNA containing 6-isopentenyladenosine (R01122, EC 2.5.1.75). Catalysed by tRNA dimethylallyltransferase: miaA (LentiSH36_01347).
3-Methyl-2-oxobutanoic acid <=> [Dihydrolipoyllysine-residue (2-methylpropanoyl)transferase] S-(2-methylpropanoyl)dihydrolipoyllysine. 3-Methyl-2-oxobutanoic acid + Enzyme N6-(lipoyl)lysine <=> [Dihydrolipoyllysine-residue (2-methylpropanoyl)transferase] S-(2-methylpropanoyl)dihydrolipoyllysine + CO2 (R01701, EC 1.2.4.4). Catalysed by 2-oxoisovalerate dehydrogenase E1 component: LentiSH36_00780.
2-Oxobutanoate <=> 2-(alpha-Hydroxypropyl)thiamine diphosphate. 2-Oxobutanoate + Thiamin diphosphate <=> 2-(alpha-Hydroxypropyl)thiamine diphosphate + CO2 (R10996, EC 1.2.4.4). Catalysed by 2-oxoisovalerate dehydrogenase E1 component: LentiSH36_00780.
2-(alpha-Hydroxypropyl)thiamine diphosphate <=> Enzyme N6-(S-propyldihydrolipoyl)lysine. 2-(alpha-Hydroxypropyl)thiamine diphosphate + Enzyme N6-(lipoyl)lysine <=> Enzyme N6-(S-propyldihydrolipoyl)lysine + Thiamin diphosphate (R10997, EC 1.2.4.4). Catalysed by 2-oxoisovalerate dehydrogenase E1 component: LentiSH36_00780.
(S)-3-Methyl-2-oxopentanoic acid <=> [Dihydrolipoyllysine-residue (2-methylpropanoyl)transferase] S-(2-methylbutanoyl)dihydrolipoyllysine. (S)-3-Methyl-2-oxopentanoic acid + Enzyme N6-(lipoyl)lysine <=> [Dihydrolipoyllysine-residue (2-methylpropanoyl)transferase] S-(2-methylbutanoyl)dihydrolipoyllysine + CO2 (R04225, EC 1.2.4.4). Catalysed by 2-oxoisovalerate dehydrogenase E1 component: LentiSH36_00780.
D-Fructose 1-phosphate <=> Glycerone phosphate. D-Fructose 1-phosphate <=> Glycerone phosphate + D-Glyceraldehyde (R02568, EC 4.1.2.13). Catalysed by fructose-bisphosphate aldolase, class II: LentiSH36_02423.
D-Mannose <=> D-Mannose 6-phosphate. Protein N(pi)-phospho-L-histidine + D-Mannose <=> Protein histidine + D-Mannose 6-phosphate (R02630, EC 2.7.1.191). Catalysed by mannose PTS system EIIA component: LentiSH36_01956.
CTP <=> CMP. CTP + H2O <=> CMP + Diphosphate (R00515, EC 3.6.1.9, 3.6.1.-). Catalysed by nucleoside triphosphate diphosphatase: mazG; nucleoside triphosphate pyrophosphatase: LentiSH36_01968, LentiSH36_02782.
CMP <=> Cytidine. CMP + H2O <=> Cytidine + Orthophosphate (R00511, EC 3.1.3.5). Catalysed by 5'/3'-nucleotidase: surE.
Cytidine <=> Uridine. Cytidine + H2O <=> Uridine + Ammonia (R01878, EC 3.5.4.5). Catalysed by cytidine deaminase: cdd (LentiSH36_02216).
Uracil <=> Cytosine. Cytosine + H2O <=> Uracil + Ammonia (R00974, EC 3.5.4.1). Catalysed by cytosine/creatinine deaminase: tadA_2 (LentiSH36_02093).
Uracil <=> Pseudouridine 5'-phosphate. Uracil + D-Ribose 5-phosphate <=> Pseudouridine 5'-phosphate + H2O (R01055, EC 4.2.1.70). Catalysed by pseudouridylate synthase: LentiSH36_01226.
CDP <=> CMP. ATP + CMP <=> ADP + CDP (R00512, EC 2.7.4.25). Catalysed by CMP/dCMP kinase: cmk (LentiSH36_00751).
dCTP <=> dUTP. dCTP + H2O <=> dUTP + Ammonia (R02325, EC 3.5.4.13). Catalysed by dCTP deaminase: LentiSH36_01071.
dUDP <=> dUMP. ATP + dUMP <=> ADP + dUDP (R02098, EC 2.7.4.9). Catalysed by dTMP kinase: LentiSH36_02265.
(S)-5-Amino-3-oxohexanoic acid <=> L-3-Aminobutyryl-CoA. (S)-5-Amino-3-oxohexanoic acid + Acetyl-CoA <=> L-3-Aminobutyryl-CoA + Acetoacetate (R10564, EC 2.3.1.247). Catalysed by 3-keto-5-aminohexanoate cleavage enzyme: LentiSH36_02398.
D-Lysine <=> 6-Amino-2-oxohexanoate. D-Lysine + 2-Oxo acid <=> 6-Amino-2-oxohexanoate + D-Amino acid (R02851, EC 2.6.1.21). Catalysed by D-alanine transaminase: dat.
L-Serine <=> Dehydroalanine. L-Serine <=> Dehydroalanine + H2O (R00590, EC 4.3.1.17). Catalysed by L-serine dehydratase: tdcG.
L-Serine <=> 5,10-Methylenetetrahydromethanopterin. L-Serine + 5,6,7,8-Tetrahydromethanopterin <=> 5,10-Methylenetetrahydromethanopterin + Glycine + H2O (R09099, EC 2.1.2.1). Catalysed by glycine hydroxymethyltransferase: LentiSH36_01613, glyA.
N-Acetyl-D-glucosamine <=> N-Acetyl-alpha-D-glucosamine 1-phosphate. N-Acetyl-D-glucosamine + ATP <=> N-Acetyl-alpha-D-glucosamine 1-phosphate + ADP (R08968, EC 2.7.1.162, 2.7.1.-). Catalysed by N-acetylmuramate 1-kinase: LentiSH36_02751.
Chitobiose <=> N-Acetyl-D-glucosamine. Chitobiose + H2O <=> 2 N-Acetyl-D-glucosamine (R00022, EC 3.2.1.52). Catalysed by beta-N-acetylhexosaminidase: LentiSH36_01067.
Uroporphyrinogen I <=> Coproporphyrinogen I. Uroporphyrinogen I <=> Coproporphyrinogen I + 4 CO2 (R04972, EC 4.1.1.37). Catalysed by uroporphyrinogen decarboxylase: hemE.
Heme <=> Heme O. Heme + H2O + trans,trans-Farnesyl diphosphate <=> Heme O + Diphosphate (R07411, EC 2.5.1.141). Catalysed by heme o synthase: ctaB (LentiSH36_00301).
Heme O <=> Heme A. Heme O + H2O + 2 Acceptor <=> Heme A + 2 Reduced acceptor (R07412, EC 1.17.99.9). Catalysed by heme a synthase: ctaA (LentiSH36_01292).
Hydroxyproline <=> L-1-Pyrroline-3-hydroxy-5-carboxylate. Hydroxyproline + NAD+ <=> L-1-Pyrroline-3-hydroxy-5-carboxylate + NADH + H+ (R03291, EC 1.5.1.2). Catalysed by pyrroline-5-carboxylate reductase: LentiSH36_00110, proC_1, proC_2.
Hydroxyproline <=> L-1-Pyrroline-3-hydroxy-5-carboxylate. Hydroxyproline + NADP+ <=> L-1-Pyrroline-3-hydroxy-5-carboxylate + NADPH + H+ (R03293, EC 1.5.1.2). Catalysed by pyrroline-5-carboxylate reductase: LentiSH36_00110, proC_1, proC_2.
alpha-D-Ribose 1-phosphate <=> D-Ribose 5-phosphate (R01057, EC 5.4.2.2, 5.4.2.7). Catalysed by phosphopentomutase: deoB (LentiSH36_02218); phosphomannomutase / phosphoglucomutase: algC.
UMP <=> UTP. UTP + H2O <=> UMP + Diphosphate (R00662, EC 3.6.1.9, 3.6.1.-). Catalysed by nucleoside triphosphate diphosphatase: mazG; nucleoside triphosphate pyrophosphatase: LentiSH36_01968, LentiSH36_02782.
UMP <=> Uridine. UMP + H2O <=> Uridine + Orthophosphate (R00963, EC 3.1.3.5). Catalysed by 5'/3'-nucleotidase: surE.
UMP <=> Uracil. UMP + Diphosphate <=> Uracil + 5-Phospho-alpha-D-ribose 1-diphosphate (R00966, EC 2.4.2.9). Catalysed by uracil phosphoribosyltransferase: upp (LentiSH36_02219).
Thiamin diphosphate <=> Thiamin monophosphate. Thiamin diphosphate + H2O <=> Thiamin monophosphate + Orthophosphate (R00615, EC 3.6.1.-). Catalysed by ribosome biogenesis GTPase / thiamine phosphate phosphatase: LentiSH36_02701.
Thiamin diphosphate <=> Thiamin triphosphate. Thiamin diphosphate + ADP <=> Thiamin triphosphate + AMP (R11319, EC 2.7.4.3). Catalysed by adenylate kinase: adk1.
Inositol 1-phosphate <=> myo-Inositol. Inositol 1-phosphate + H2O <=> myo-Inositol + Orthophosphate (R01185, EC 3.1.3.25). Catalysed by myo-inositol-1(or 4)-monophosphatase: suhB1, suhB2.
4-Hydroxybenzoate <=> 3,4-Dihydroxybenzoate. 4-Hydroxybenzoate + Oxygen + NADPH + H+ <=> 3,4-Dihydroxybenzoate + NADP+ + H2O (R01298, EC 1.14.13.2). Catalysed by p-hydroxybenzoate 3-monooxygenase: pobA (LentiSH36_02394).
2-Polyprenyl-6-methoxyphenol <=> 2-Polyprenyl-6-methoxy-1,4-benzoquinone. 2-Polyprenyl-6-methoxyphenol + Oxygen <=> 2-Polyprenyl-6-methoxy-1,4-benzoquinone + H2O (R08773, EC 1.14.13.-). Catalysed by 2-octaprenyl-6-methoxyphenol hydroxylase: LentiSH36_00693, LentiSH36_02940.
2-Polyprenyl-6-methoxy-1,4-benzoquinone <=> 2-Polyprenyl-3-methyl-6-methoxy-1,4-benzoquinone. 2-Polyprenyl-6-methoxy-1,4-benzoquinone + S-Adenosyl-L-methionine <=> 2-Polyprenyl-3-methyl-6-methoxy-1,4-benzoquinone + S-Adenosyl-L-homocysteine (R08774). Catalysed by demethylmenaquinone methyltransferase / 2-methoxy-6-polyprenyl-1,4-benzoquinol methylase: ubiE.
meso-2,6-Diaminoheptanedioate <=> UDP-N-acetylmuramoyl-L-alanyl-gamma-D-glutamyl-meso-2,6-diaminopimelate. ATP + UDP-N-acetylmuramoyl-L-alanyl-D-glutamate + meso-2,6-Diaminoheptanedioate <=> ADP + Orthophosphate + UDP-N-acetylmuramoyl-L-alanyl-gamma-D-glutamyl-meso-2,6-diaminopimelate (R02788, EC 6.3.2.13). Catalysed by UDP-N-acetylmuramoyl-L-alanyl-D-glutamate--2,6-diaminopimelate ligase: murE (LentiSH36_00845).
UDP-N-acetylmuramoyl-L-alanyl-gamma-D-glutamyl-meso-2,6-diaminopimelate <=> UDP-N-acetylmuramoyl-L-alanyl-D-glutamyl-6-carboxy-L-lysyl-D-alanyl-D-alanine. ATP + UDP-N-acetylmuramoyl-L-alanyl-gamma-D-glutamyl-meso-2,6-diaminopimelate + D-Alanyl-D-alanine <=> ADP + Orthophosphate + UDP-N-acetylmuramoyl-L-alanyl-D-glutamyl-6-carboxy-L-lysyl-D-alanyl-D-alanine (R04617, EC 6.3.2.10). Catalysed by UDP-N-acetylmuramoyl-tripeptide--D-alanyl-D-alanine ligase: LentiSH36_00846.
UDP-N-acetylmuramoyl-L-alanyl-D-glutamyl-6-carboxy-L-lysyl-D-alanyl-D-alanine <=> Undecaprenyl-diphospho-N-acetylmuramoyl-L-alanyl-D-glutamyl-meso-2,6-diaminopimeloyl-D-alanyl-D-alanine. UDP-N-acetylmuramoyl-L-alanyl-D-glutamyl-6-carboxy-L-lysyl-D-alanyl-D-alanine + di-trans,poly-cis-Undecaprenyl phosphate <=> UMP + Undecaprenyl-diphospho-N-acetylmuramoyl-L-alanyl-D-glutamyl-meso-2,6-diaminopimeloyl-D-alanyl-D-alanine (R05630, EC 2.7.8.13). Catalysed by phospho-N-acetylmuramoyl-pentapeptide-transferase: mraY (LentiSH36_00847).
Undecaprenyl-diphospho-N-acetylmuramoyl-L-alanyl-D-glutamyl-meso-2,6-diaminopimeloyl-D-alanyl-D-alanine <=> Undecaprenyl-diphospho-N-acetylmuramoyl-(N-acetylglucosamine)-L-alanyl-D-glutamyl-meso-2,6-diaminopimeloyl-D-alanyl-D-alanine. Undecaprenyl-diphospho-N-acetylmuramoyl-L-alanyl-D-glutamyl-meso-2,6-diaminopimeloyl-D-alanyl-D-alanine + UDP-N-acetyl-alpha-D-glucosamine <=> Undecaprenyl-diphospho-N-acetylmuramoyl-(N-acetylglucosamine)-L-alanyl-D-glutamyl-meso-2,6-diaminopimeloyl-D-alanyl-D-alanine + UDP (R05032, EC 2.4.1.227). Catalysed by UDP-N-acetylglucosamine--N-acetylmuramyl-(pentapeptide) pyrophosphoryl-undecaprenol N-acetylglucosamine transferase: murG (LentiSH36_01691).
UDP-glucose <=> D-Glucose 1-phosphate. UDP-glucose + H2O <=> UMP + D-Glucose 1-phosphate (R00287, EC 3.6.1.9). Catalysed by nucleoside triphosphate diphosphatase: mazG.
D-Glucuronolactone <=> D-Glucarate. D-Glucuronolactone + NAD+ + 2 H2O <=> D-Glucarate + NADH + H+ (R02957, EC 1.2.1.3). Catalysed by aldehyde dehydrogenase (NAD+): LentiSH36_00071, LentiSH36_02416, LentiSH36_02664, LentiSH36_02809.
2,5-Dioxopentanoate <=> 2-Oxoglutarate. 2,5-Dioxopentanoate + NAD+ + H2O <=> 2-Oxoglutarate + NADH + H+ (R11768, EC 1.2.1.-). Catalysed by alpha-ketoglutaric semialdehyde dehydrogenase: LentiSH36_00253.
O-Succinyl-L-homoserine <=> L-Homocysteine. O-Succinyl-L-homoserine + Hydrogen sulfide <=> L-Homocysteine + Succinate (R01288, EC 2.5.1.-). Catalysed by O-succinylhomoserine sulfhydrylase: metZ (LentiSH36_00675).
Indole-3-acetaldehyde <=> Indole-3-acetate. Indole-3-acetaldehyde + NAD+ + H2O <=> Indole-3-acetate + NADH + H+ (R02678, EC 1.2.1.3). Catalysed by aldehyde dehydrogenase (NAD+): LentiSH36_00071, LentiSH36_02416, LentiSH36_02664, LentiSH36_02809.
(Indol-3-yl)acetamide <=> Indole-3-acetate. (Indol-3-yl)acetamide + H2O <=> Indole-3-acetate + Ammonia (R03096, EC 3.5.1.4). Catalysed by amidase: LentiSH36_01562.
4-Hydroxybenzoyl-CoA <=> 4-Hydroxybenzoate. 4-Hydroxybenzoyl-CoA + H2O <=> 4-Hydroxybenzoate + CoA (R01301, EC 3.1.2.23). Catalysed by 4-hydroxybenzoyl-CoA thioesterase: LentiSH36_02549.
Phenylacetyl-CoA <=> Phenylacetic acid. Phenylacetyl-CoA + H2O <=> Phenylacetic acid + CoA (R09840, EC 3.1.2.-). Catalysed by acyl-CoA thioesterase: LentiSH36_00805, LentiSH36_02067.
L-Formylkynurenine <=> Formylanthranilate. L-Formylkynurenine + H2O <=> Formylanthranilate + L-Alanine (R03936, EC 3.7.1.3). Catalysed by kynureninase: kynU.
Anthranilate <=> L-Kynurenine. L-Kynurenine + H2O <=> Anthranilate + L-Alanine (R00987, EC 3.7.1.3). Catalysed by kynureninase: kynU.
3-Hydroxyanthranilate <=> Cinnavalininate. 2 3-Hydroxyanthranilate + 4 Oxygen <=> Cinnavalininate + 2 Superoxide + 2 Hydrogen peroxide + 2 H+ (R02670, EC 1.11.1.21). Catalysed by catalase-peroxidase: LentiSH36_00130.
Nicotinate D-ribonucleotide <=> Nicotinate. Nicotinate D-ribonucleotide + Diphosphate + ADP + Orthophosphate <=> Nicotinate + 5-Phospho-alpha-D-ribose 1-diphosphate + ATP + H2O + H+ (R01724, EC 6.3.4.21). Catalysed by nicotinate phosphoribosyltransferase: pncB (LentiSH36_00104).
Nicotinate <=> Nicotinamide. Nicotinamide + H2O <=> Nicotinate + Ammonia (R01268, EC 3.5.1.19). Catalysed by nicotinamidase/pyrazinamidase: pncA (LentiSH36_00106).
Nicotinate D-ribonucleotide <=> Deamino-NAD+. Deamino-NAD+ + H2O <=> AMP + Nicotinate D-ribonucleotide (R03004, EC 3.6.1.22, 3.6.1.9). Catalysed by NAD+ diphosphatase: LentiSH36_02367; nucleoside triphosphate diphosphatase: mazG.
Nicotinate D-ribonucleotide <=> Nicotinate D-ribonucleoside. Nicotinate D-ribonucleotide + H2O <=> Nicotinate D-ribonucleoside + Orthophosphate (R03346, EC 3.1.3.5). Catalysed by 5'/3'-nucleotidase: surE.
Nicotinate D-ribonucleoside <=> Nicotinate. Nicotinate D-ribonucleoside + Orthophosphate <=> Nicotinate + alpha-D-Ribose 1-phosphate + H+ (R02295, EC 2.4.2.1). Catalysed by purine-nucleoside phosphorylase: deoD.
NAD+ <=> NADP+. ATP + NAD+ <=> ADP + NADP+ (R00104, EC 2.7.1.23). Catalysed by NAD+ kinase: LentiSH36_02211.
NAD+ <=> NADP+. NADPH + NAD+ <=> NADP+ + NADH (R00112, EC 1.6.1.1). Catalysed by NAD(P) transhydrogenase: LentiSH36_02467.
NAD+ <=> Nicotinamide. NAD+ + Histone N6-acetyl-L-lysine + H2O <=> Nicotinamide + Histone-L-lysine + O-Acetyl-ADP-ribose + H+ (R10633, EC 2.3.1.286). Catalysed by NAD-dependent protein deacetylase/lipoamidase: cobB (LentiSH36_01938).
NAD+ <=> Nicotinamide. NAD+ + Protein N6-acetyl-L-lysine + H2O <=> Nicotinamide + Protein lysine + O-Acetyl-ADP-ribose + H+ (R10634, EC 2.3.1.286). Catalysed by NAD-dependent protein deacetylase/lipoamidase: cobB.
NAD+ <=> NADP+. NADPH + NAD+ + H+ <=> NADP+ + NADH + H+ (R13176, EC 7.1.1.1). Catalysed by proton-translocating NAD(P)+ transhydrogenase subunit alpha: pntA (LentiSH36_00938); proton-translocating NAD(P)+ transhydrogenase subunit beta: pntB (LentiSH36_00939).
dGDP <=> dGTP. dGTP + Pyruvate <=> dGDP + Phosphoenolpyruvate (R01858, EC 2.7.1.40). Catalysed by pyruvate kinase: pykA.
dGDP <=> dGMP. ATP + dGMP <=> ADP + dGDP (R02090, EC 2.7.4.8). Catalysed by guanylate kinase: gmk.
dCDP <=> dCMP. ATP + dCMP <=> ADP + dCDP (R01665, EC 2.7.4.25). Catalysed by CMP/dCMP kinase: cmk.
Links Enzyme N6-(lipoyl)lysine + 4-Methyl-2-oxopentanoate and [Dihydrolipoyllysine-residue (2-methylpropanoyl)transferase] S-(3-methylbutanoyl)dihydrolipoyllysine. 4-Methyl-2-oxopentanoate + Enzyme N6-(lipoyl)lysine <=> [Dihydrolipoyllysine-residue (2-methylpropanoyl)transferase] S-(3-methylbutanoyl)dihydrolipoyllysine + CO2 (R01702, EC 1.2.4.4). Catalysed by 2-oxoisovalerate dehydrogenase E1 component: LentiSH36_00780.
L-Galactonate <=> D-Tagaturonate. L-Galactonate + NAD+ <=> D-Tagaturonate + NADH + H+ (R12146, EC 1.1.1.414). Catalysed by L-galactonate 5-dehydrogenase: LentiSH36_02115.
L-Alanine <=> Pyruvate. L-Alanine + NAD+ + H2O <=> Pyruvate + Ammonia + NADH + H+ (R00396, EC 1.4.1.1). Catalysed by alanine dehydrogenase: ald (LentiSH36_02514).
L-Alanine <=> D-Alanine (R00401, EC 5.1.1.1). Catalysed by alanine racemase: alr (LentiSH36_01472).
2,3-Dihydroxytoluene <=> 2-Hydroxy-6-keto-2,4-heptadienoate. 2,3-Dihydroxytoluene + Oxygen <=> 2-Hydroxy-6-keto-2,4-heptadienoate (R04089, EC 1.13.11.2). Catalysed by catechol 2,3-dioxygenase: catE.
Formate <=> CO2. Formate + NAD+ <=> H+ + CO2 + NADH (R00519, EC 1.17.1.9). Catalysed by formate dehydrogenase major subunit: fdhF (LentiSH36_02329); formate dehydrogenase beta subunit: nuoEF (LentiSH36_00668).
4-Guanidinobutanamide <=> 4-Guanidinobutanoate. 4-Guanidinobutanamide + H2O <=> 4-Guanidinobutanoate + Ammonia (R03180, EC 3.5.1.4). Catalysed by amidase: LentiSH36_01562.
D-Arginine <=> 5-Guanidino-2-oxopentanoate. D-Arginine + 2-Oxo acid <=> 5-Guanidino-2-oxopentanoate + D-Amino acid (R02924, EC 2.6.1.21). Catalysed by D-alanine transaminase: dat.
L-Arginine <=> 5-Guanidino-2-oxopentanoate. L-Arginine + Pyruvate <=> 5-Guanidino-2-oxopentanoate + L-Alanine (R08197, EC 2.6.1.84). Catalysed by arginine:pyruvate transaminase: LentiSH36_01492.
Indole <=> L-Tryptophan. L-Serine + Indole <=> L-Tryptophan + H2O (R00674, EC 4.2.1.20). Catalysed by tryptophan synthase alpha chain: trpA; tryptophan synthase beta chain: trpB.
Pyridoxal phosphate <=> Pyridoxamine phosphate. Pyridoxamine phosphate + H2O + Oxygen <=> Pyridoxal phosphate + Ammonia + Hydrogen peroxide (R00277, EC 1.4.3.5). Catalysed by pyridoxamine 5'-phosphate oxidase: LentiSH36_00723, pdxH.
O-Phospho-L-serine <=> L-Cysteine. O-Phospho-L-serine + Hydrogen sulfide <=> L-Cysteine + Orthophosphate (R07274, EC 2.5.1.47). Catalysed by cysteine synthase: cysK_1, cysK_2.
Thymine <=> Thymidine. Thymidine + Orthophosphate <=> Thymine + 2-Deoxy-D-ribose 1-phosphate (R01570, EC 2.4.2.4). Catalysed by thymidine phosphorylase: deoA (LentiSH36_02217).
Thymidine <=> dTMP. ATP + Thymidine <=> ADP + dTMP (R01567, EC 2.7.1.21). Catalysed by thymidine kinase: tdk (LentiSH36_02204).
dTTP <=> dTMP. dTTP + H2O <=> dTMP + Diphosphate (R11323, EC 3.6.1.9, 3.6.1.-). Catalysed by nucleoside triphosphate diphosphatase: mazG; nucleoside triphosphate pyrophosphatase: LentiSH36_01968, LentiSH36_02782.
Thymidine <=> dTMP. dTMP + H2O <=> Thymidine + Orthophosphate (R01569, EC 3.1.3.5, 3.1.3.89). Catalysed by 5'/3'-nucleotidase: surE; 5'-nucleotidase: LentiSH36_02743.
3-Hydroxypimeloyl-CoA <=> 3-Oxopimeloyl-CoA. 3-Hydroxypimeloyl-CoA + NAD+ <=> 3-Oxopimeloyl-CoA + NADH + H+ (R05305, EC 1.1.1.35). Catalysed by 3-hydroxyacyl-CoA dehydrogenase / enoyl-CoA hydratase / 3-hydroxybutyryl-CoA epimerase: fadJ; 3-hydroxyacyl-CoA dehydrogenase: LentiSH36_00782, LentiSH36_01038, LentiSH36_02057.
3-Oxopimeloyl-CoA <=> Glutaryl-CoA. 3-Oxopimeloyl-CoA + CoA <=> Glutaryl-CoA + Acetyl-CoA (R05586, EC 2.3.1.16). Catalysed by acetyl-CoA acyltransferase: fadA1.
Biotin <=> Biotinyl-5'-AMP. ATP + Biotin <=> Diphosphate + Biotinyl-5'-AMP (R01074, EC 6.3.4.15). Catalysed by BirA family transcriptional regulator, biotin operon repressor / biotin---[acetyl-CoA-carboxylase] ligase: birA (LentiSH36_00995).
Biotinyl-5'-AMP <=> Holo-[carboxylase]. Biotinyl-5'-AMP + Apo-[carboxylase] <=> AMP + Holo-[carboxylase] (R05145, EC 6.3.4.15). Catalysed by BirA family transcriptional regulator, biotin operon repressor / biotin---[acetyl-CoA-carboxylase] ligase: birA.
(S)-Ureidoglycine <=> (S)-Ureidoglycolate. (S)-Ureidoglycine + H2O <=> (S)-Ureidoglycolate + Ammonia (R05554, EC 3.5.3.26). Catalysed by (S)-ureidoglycine aminohydrolase: LentiSH36_01533.
(S)-Ureidoglycolate <=> Urea. (S)-Ureidoglycolate <=> Glyoxylate + Urea (R00776, EC 4.3.2.3). Catalysed by ureidoglycolate lyase: allA (LentiSH36_01531).
Urea-1-carboxylate <=> CO2. Urea-1-carboxylate + H2O <=> 2 CO2 + 2 Ammonia (R00005, EC 3.5.1.54). Catalysed by allophanate hydrolase: LentiSH36_02104, LentiSH36_02644.
Urea <=> HCO3-. Urea + 2 H2O <=> HCO3- + 2 Ammonia (R13420, EC 3.5.1.5). Catalysed by urease subunit alpha: ureC (LentiSH36_00171); urease subunit beta: ureB (LentiSH36_00172); urease subunit gamma: ureA (LentiSH36_00174).
HCO3- <=> CO2. HCO3- + H+ <=> CO2 + H2O (R10092, EC 4.2.1.1). Catalysed by carbonic anhydrase: cynT (LentiSH36_02408).
4a-Hydroxytetrahydrobiopterin <=> Dihydrobiopterin. 4a-Hydroxytetrahydrobiopterin <=> Dihydrobiopterin + H2O (R04734, EC 4.2.1.96). Catalysed by 4a-hydroxytetrahydrobiopterin dehydratase: LentiSH36_00229.
L-Ornithine <=> L-Proline. L-Ornithine <=> L-Proline + Ammonia (R00671, EC 4.3.1.12). Catalysed by ornithine cyclodeaminase: arcB_2 (LentiSH36_01386).
(2R)-3-Sulfolactate <=> 3-Sulfopyruvate. (2R)-3-Sulfolactate + NADP+ <=> 3-Sulfopyruvate + NADPH + H+ (R07137, EC 1.1.1.338). Catalysed by (2R)-3-sulfolactate dehydrogenase (NADP+): LentiSH36_01702.
2-Hydroxyhepta-2,4-dienedioate <=> 2,4-Dihydroxyhept-2-enedioate. 2-Hydroxyhepta-2,4-dienedioate + H2O <=> 2,4-Dihydroxyhept-2-enedioate (R06897, EC 4.2.1.-). Catalysed by 2-oxo-hept-3-ene-1,7-dioate hydratase: hpcG (LentiSH36_01895).
2-Oxohept-3-enedioate <=> 2,4-Dihydroxyhept-2-enedioate. 2-Oxohept-3-enedioate + H2O <=> 2,4-Dihydroxyhept-2-enedioate (R04132, EC 4.2.1.-). Catalysed by 2-oxo-hept-3-ene-1,7-dioate hydratase: hpcG.
S-(Hydroxymethyl)glutathione <=> S-Formylglutathione. S-(Hydroxymethyl)glutathione + NAD+ <=> S-Formylglutathione + NADH + H+ (R06983, EC 1.1.1.284). Catalysed by S-(hydroxymethyl)glutathione dehydrogenase / alcohol dehydrogenase: frmA.
S-Formylglutathione <=> Formate. S-Formylglutathione + H2O <=> Formate + Glutathione (R00527, EC 3.1.2.12). Catalysed by S-formylglutathione hydrolase: fghA (LentiSH36_02468).
N-Methyl-L-glutamate <=> Formaldehyde. N-Methyl-L-glutamate + Acceptor + H2O <=> L-Glutamate + Formaldehyde + Reduced acceptor (R00609, EC 1.5.99.5). Catalysed by methylglutamate dehydrogenase subunit A: soxB1 (LentiSH36_00336); methylglutamate dehydrogenase subunit B: LentiSH36_00337; methylglutamate dehydrogenase subunit C: soxA1 (LentiSH36_00338).
Molybdoenzyme molybdenum cofactor <=> Guanylyl molybdenum cofactor. Molybdoenzyme molybdenum cofactor + GTP <=> Guanylyl molybdenum cofactor + Diphosphate (R11581, EC 2.7.7.77). Catalysed by molybdenum cofactor guanylyltransferase: mobA (LentiSH36_00444).
5-Oxoproline <=> L-Glutamate. ATP + 5-Oxoproline + 2 H2O <=> ADP + Orthophosphate + L-Glutamate (R00251, EC 3.5.2.9). Catalysed by 5-oxoprolinase (ATP-hydrolysing) subunit A: LentiSH36_02643.
Propanoate <=> Propanoyl-CoA. ATP + Propanoate + CoA <=> AMP + Diphosphate + Propanoyl-CoA (R00925, EC 6.2.1.1, 6.2.1.17). Catalysed by acetyl-CoA synthetase: LentiSH36_00965, acs; propionyl-CoA synthetase: prpE (LentiSH36_02214).
Propanoate <=> Propanoyl phosphate. ATP + Propanoate <=> ADP + Propanoyl phosphate (R01353, EC 2.7.2.1). Catalysed by acetate kinase: ackA.
myo-Inositol 4-phosphate <=> myo-Inositol. myo-Inositol 4-phosphate + H2O <=> myo-Inositol + Orthophosphate (R01186, EC 3.1.3.25). Catalysed by myo-inositol-1(or 4)-monophosphatase: suhB1, suhB2.
4-Aminobutyraldehyde <=> 4-Aminobutanoate. 4-Aminobutyraldehyde + NADP+ + H2O <=> 4-Aminobutanoate + NADPH + H+ (R01986, EC 1.2.1.3). Catalysed by aldehyde dehydrogenase (NAD+): LentiSH36_00071, LentiSH36_02416, LentiSH36_02664, LentiSH36_02809.
4-Aminobutyraldehyde <=> 4-Aminobutanoate. 4-Aminobutyraldehyde + NAD+ + H2O <=> 4-Aminobutanoate + NADH + H+ (R02549, EC 1.2.1.3). Catalysed by aldehyde dehydrogenase (NAD+): LentiSH36_00071, LentiSH36_02416, LentiSH36_02664, LentiSH36_02809.
Putrescine <=> 4-Aminobutyraldehyde. Putrescine + Pyruvate <=> 4-Aminobutyraldehyde + L-Alanine (R08714, EC 2.6.1.113). Catalysed by putrescine---pyruvate transaminase: LentiSH36_02684.
3,4-Dihydroxymandelaldehyde <=> 3,4-Dihydroxyphenylethyleneglycol. 3,4-Dihydroxyphenylethyleneglycol + NAD+ <=> 3,4-Dihydroxymandelaldehyde + NADH + H+ (R04880, EC 1.1.1.1). Catalysed by alcohol dehydrogenase: LentiSH36_02762; S-(hydroxymethyl)glutathione dehydrogenase / alcohol dehydrogenase: frmA.
Creatine <=> Sarcosine. Creatine + H2O <=> Sarcosine + Urea (R01566, EC 3.5.3.3). Catalysed by creatinase: LentiSH36_02091, LentiSH36_02475.
Creatinine <=> N-Methylhydantoin. Creatinine + H2O <=> N-Methylhydantoin + Ammonia (R02922, EC 3.5.4.21). Catalysed by cytosine/creatinine deaminase: tadA_2.
L-Glutamate 5-semialdehyde <=> L-Glutamate. L-Glutamate 5-semialdehyde + NAD+ + H2O <=> L-Glutamate + NADH + H+ (R00245, EC 1.2.1.88). Catalysed by RHH-type transcriptional regulator, proline utilization regulon repressor / proline dehydrogenase / delta 1-pyrroline-5-carboxylate dehydrogenase: putA.
